Fructose and mannose metabolism in an organism or community that the file does not name
Subsystem of Gonzalez2010_N_pharaonis_metabolism (ankueken/concordant_complexes), a genome-scale metabolic model of an organism or community that the file does not name. It holds 6 reactions.
The model file names no subsystems; reactions are grouped by the subsystem or pathway that their identifiers have in BiGG, VMH, KEGG or MetaCyc, so a group may be only a fragment of its pathway.

- H2O + D-Fructose 2,6-bisphosphate → Orthophosphate + D-Fructose 6-phosphate in the intracellular. D-Fructose-2,6-bisphosphate 2-phosphohydrolase, no gene assigned.
- ATP + D-Mannose ⇌ ADP + H+ + D-Mannose 6-phosphate in the intracellular. ATP:D-glucose 6-phosphotransferase, no gene assigned.
- D-Mannose 6-phosphate ⇌ D-Mannose 1-phosphate in the intracellular. D-Mannose 6-phosphate 1,6-phosphomutase, no gene assigned.
- ATP + D-Fructose → ADP + D-Fructose 1-phosphate + H+ in the intracellular. ATP:D-fructose 1-phosphotransferase, no gene assigned.
- D-Fructose 1-phosphate ⇌ Glycerone phosphate + D-Glyceraldehyde in the intracellular. D-Fructose 1-phosphate D-glyceraldehyde-3-phosphate-lyase, no gene assigned.
- ATP + D-Fructose → ADP + D-Fructose 6-phosphate + H+ in the intracellular. ATP:D-fructose 6-phosphotransferase, no gene assigned.